HepG2model_modified (SysBioChalmers/EnzymeConstrained_humanModels): Transport, extracellular (part 5 of 5)
Organism: an organism or community that the file does not name
1062 reactions and 152 genes.

851. HMR_5741
   methionine [cytosol] + Na+ [extracellular] + proline [extracellular] -> methionine [extracellular] + Na+ [cytosol] + proline [cytosol]
   Genes: SLC7A6

852. HMR_5658
   methionine [extracellular] + Na+ [extracellular] + valine [cytosol] -> methionine [cytosol] + Na+ [cytosol] + valine [extracellular]
   Genes: SLC7A6 or SLC7A5

853. HMR_5771
   methionine [cytosol] + Na+ [extracellular] + valine [extracellular] -> methionine [extracellular] + Na+ [cytosol] + valine [cytosol]
   Genes: SLC7A6

854. HMR_5659
   methionine [extracellular] + Na+ [extracellular] + threonine [cytosol] -> methionine [cytosol] + Na+ [cytosol] + threonine [extracellular]
   Genes: SLC7A6 or SLC7A5

855. HMR_5786
   methionine [cytosol] + Na+ [extracellular] + threonine [extracellular] -> methionine [extracellular] + Na+ [cytosol] + threonine [cytosol]
   Genes: SLC7A6

856. HMR_9597
   chloride [extracellular] + methionine [extracellular] + 2 Na+ [extracellular] -> chloride [cytosol] + methionine [cytosol] + 2 Na+ [cytosol]
   Genes: SLC6A14 or SLC6A9

857. HMR_5943
   methionine [cytosol] + ornithine [extracellular] -> methionine [extracellular] + ornithine [cytosol]
   Genes: SLC7A9 or SLC7A6

858. HMR_5854
   Na+ [extracellular] + ornithine [cytosol] + tryptophan [extracellular] -> Na+ [cytosol] + ornithine [extracellular] + tryptophan [cytosol]
   Genes: SLC7A6

859. HMR_5944
   ornithine [extracellular] + tryptophan [cytosol] -> ornithine [cytosol] + tryptophan [extracellular]
   Genes: SLC7A9 or SLC7A6

860. HMR_5859
   Na+ [extracellular] + ornithine [cytosol] + phenylalanine [extracellular] -> Na+ [cytosol] + ornithine [extracellular] + phenylalanine [cytosol]
   Genes: SLC7A6

861. HMR_5945
   ornithine [extracellular] + phenylalanine [cytosol] -> ornithine [cytosol] + phenylalanine [extracellular]
   Genes: SLC7A9 or SLC7A6

862. HMR_5864
   Na+ [extracellular] + ornithine [cytosol] + tyrosine [extracellular] -> Na+ [cytosol] + ornithine [extracellular] + tyrosine [cytosol]
   Genes: SLC7A6

863. HMR_5946
   ornithine [extracellular] + tyrosine [cytosol] -> ornithine [cytosol] + tyrosine [extracellular]
   Genes: SLC7A9 or SLC7A6

864. HMR_5874
   leucine [extracellular] + Na+ [extracellular] + ornithine [cytosol] -> leucine [cytosol] + Na+ [cytosol] + ornithine [extracellular]
   Genes: SLC7A6

865. HMR_5916
   leucine [cytosol] + lysine [extracellular] -> leucine [extracellular] + lysine [cytosol]
   Genes: SLC7A9 or SLC7A6

866. HMR_9595
   chloride [extracellular] + leucine [extracellular] + 2 Na+ [extracellular] -> chloride [cytosol] + leucine [cytosol] + 2 Na+ [cytosol]
   Genes: SLC6A14 or SLC6A9

867. HMR_5948
   leucine [cytosol] + ornithine [extracellular] -> leucine [extracellular] + ornithine [cytosol]
   Genes: SLC7A9 or SLC7A6

868. HMR_5879
   Na+ [extracellular] + ornithine [cytosol] + proline [extracellular] -> Na+ [cytosol] + ornithine [extracellular] + proline [cytosol]
   Genes: SLC7A6

869. HMR_5949
   ornithine [extracellular] + proline [cytosol] -> ornithine [cytosol] + proline [extracellular]
   Genes: SLC7A9 or SLC7A6

870. HMR_5889
   Na+ [extracellular] + ornithine [cytosol] + valine [extracellular] -> Na+ [cytosol] + ornithine [extracellular] + valine [cytosol]
   Genes: SLC7A6

871. HMR_5951
   ornithine [extracellular] + valine [cytosol] -> ornithine [cytosol] + valine [extracellular]
   Genes: SLC7A9 or SLC7A6

872. HMR_5894
   Na+ [extracellular] + ornithine [cytosol] + threonine [extracellular] -> Na+ [cytosol] + ornithine [extracellular] + threonine [cytosol]
   Genes: SLC7A6

873. HMR_5952
   ornithine [extracellular] + threonine [cytosol] -> ornithine [cytosol] + threonine [extracellular]
   Genes: SLC7A9 or SLC7A6

874. HMR_5091
   threonine [extracellular] -> threonine [cytosol]
   Genes: SLC7A2 or SLC7A5 or SLC36A1 or SLC7A1 or SLC43A1 or SLC7A7 or SLC43A2 or SLC3A2

875. HMR_5509
   serine [cytosol] + threonine [extracellular] <-> serine [extracellular] + threonine [cytosol]
   Genes: SLC7A5

876. HMR_5079
   serine [extracellular] -> serine [cytosol]
   Genes: SLC7A2 or SLC7A5 or SLC36A1 or SLC7A1 or SLC43A1 or SLC7A7 or SLC43A2 or SLC3A2

877. HMR_5501
   serine [cytosol] + tryptophan [extracellular] <-> serine [extracellular] + tryptophan [cytosol]
   Genes: SLC7A5

878. HMR_5502
   phenylalanine [cytosol] + serine [extracellular] <-> phenylalanine [extracellular] + serine [cytosol]
   Genes: SLC7A5

879. HMR_5082
   phenylalanine [cytosol] <-> phenylalanine [extracellular]
   Genes: SLC7A2 or SLC7A5 or SLC16A10 or SLC36A1 or SLC7A1 or SLC43A1 or SLC7A7 or SLC43A2 or SLC3A2

880. HMR_5319
   Na+ [extracellular] + phenylalanine [extracellular] -> Na+ [cytosol] + phenylalanine [cytosol]
   Genes: SLC7A2 or SLC6A14 or SLC38A1 or SLC38A2 or SLC7A1

881. HMR_5523
   phenylalanine [cytosol] + tryptophan [extracellular] <-> phenylalanine [extracellular] + tryptophan [cytosol]
   Genes: SLC7A5

882. HMR_5533
   phenylalanine [cytosol] + tyrosine [extracellular] <-> phenylalanine [extracellular] + tyrosine [cytosol]
   Genes: SLC7A5 or ABCA1

883. HMR_5536
   phenylalanine [cytosol] + proline [extracellular] <-> phenylalanine [extracellular] + proline [cytosol]
   Genes: SLC7A5 or ABCA1

884. HMR_5538
   phenylalanine [cytosol] + valine [extracellular] <-> phenylalanine [extracellular] + valine [cytosol]
   Genes: SLC7A5 or ABCA1

885. HMR_5539
   phenylalanine [cytosol] + threonine [extracellular] <-> phenylalanine [extracellular] + threonine [cytosol]
   Genes: SLC7A5 or ABCA1

886. HMR_5680
   Na+ [extracellular] + phenylalanine [extracellular] + serine [cytosol] -> Na+ [cytosol] + phenylalanine [cytosol] + serine [extracellular]
   Genes: SLC7A6

887. HMR_5637
   Na+ [extracellular] + phenylalanine [cytosol] + serine [extracellular] -> Na+ [cytosol] + phenylalanine [extracellular] + serine [cytosol]
   Genes: SLC7A6 or SLC7A5

888. HMR_5682
   Na+ [extracellular] + phenylalanine [extracellular] + tryptophan [cytosol] -> Na+ [cytosol] + phenylalanine [cytosol] + tryptophan [extracellular]
   Genes: SLC7A6

889. HMR_5667
   Na+ [extracellular] + phenylalanine [cytosol] + tryptophan [extracellular] -> Na+ [cytosol] + phenylalanine [extracellular] + tryptophan [cytosol]
   Genes: SLC7A6 or SLC7A5

890. HMR_5683
   Na+ [extracellular] + phenylalanine [extracellular] + tyrosine [cytosol] -> Na+ [cytosol] + phenylalanine [cytosol] + tyrosine [extracellular]
   Genes: SLC7A6

891. HMR_5698
   Na+ [extracellular] + phenylalanine [cytosol] + tyrosine [extracellular] -> Na+ [cytosol] + phenylalanine [extracellular] + tyrosine [cytosol]
   Genes: SLC7A6

892. HMR_5686
   Na+ [extracellular] + phenylalanine [extracellular] + proline [cytosol] -> Na+ [cytosol] + phenylalanine [cytosol] + proline [extracellular]
   Genes: SLC7A6

893. HMR_5743
   Na+ [extracellular] + phenylalanine [cytosol] + proline [extracellular] -> Na+ [cytosol] + phenylalanine [extracellular] + proline [cytosol]
   Genes: SLC7A6

894. HMR_5688
   Na+ [extracellular] + phenylalanine [extracellular] + valine [cytosol] -> Na+ [cytosol] + phenylalanine [cytosol] + valine [extracellular]
   Genes: SLC7A6

895. HMR_5773
   Na+ [extracellular] + phenylalanine [cytosol] + valine [extracellular] -> Na+ [cytosol] + phenylalanine [extracellular] + valine [cytosol]
   Genes: SLC7A6

896. HMR_5689
   Na+ [extracellular] + phenylalanine [extracellular] + threonine [cytosol] -> Na+ [cytosol] + phenylalanine [cytosol] + threonine [extracellular]
   Genes: SLC7A6

897. HMR_5788
   Na+ [extracellular] + phenylalanine [cytosol] + threonine [extracellular] -> Na+ [cytosol] + phenylalanine [extracellular] + threonine [cytosol]
   Genes: SLC7A6

898. HMR_5530
   threonine [cytosol] + tryptophan [extracellular] <-> threonine [extracellular] + tryptophan [cytosol]
   Genes: SLC7A5 or ABCA1

899. HMR_5326
   Na+ [extracellular] + threonine [extracellular] -> Na+ [cytosol] + threonine [cytosol]
   Genes: SLC6A14 or SLC38A1 or SLC38A2

900. HMR_5547
   threonine [cytosol] + tyrosine [extracellular] <-> threonine [extracellular] + tyrosine [cytosol]
   Genes: SLC7A5

901. HMR_5565
   proline [cytosol] + threonine [extracellular] <-> proline [extracellular] + threonine [cytosol]
   Genes: SLC7A5

902. HMR_5322
   Na+ [extracellular] + proline [extracellular] -> Na+ [cytosol] + proline [cytosol]
   Genes: SLC38A1 or SLC38A2

903. HMR_5087
   proline [cytosol] -> proline [extracellular]
   Genes: SLC7A2 or SLC7A5 or SLC36A1 or SLC7A1 or SLC43A1 or SLC7A7 or SLC43A2

904. HMR_5506
   proline [cytosol] + serine [extracellular] <-> proline [extracellular] + serine [cytosol]
   Genes: SLC7A5

905. HMR_5527
   proline [cytosol] + tryptophan [extracellular] <-> proline [extracellular] + tryptophan [cytosol]
   Genes: SLC7A5 or ABCA1

906. HMR_5544
   proline [cytosol] + tyrosine [extracellular] <-> proline [extracellular] + tyrosine [cytosol]
   Genes: SLC7A5

907. HMR_5564
   proline [cytosol] + valine [extracellular] <-> proline [extracellular] + valine [cytosol]
   Genes: SLC7A5

908. HMR_5740
   Na+ [extracellular] + proline [extracellular] + serine [cytosol] -> Na+ [cytosol] + proline [cytosol] + serine [extracellular]
   Genes: SLC7A6

909. HMR_5641
   Na+ [extracellular] + proline [cytosol] + serine [extracellular] -> Na+ [cytosol] + proline [extracellular] + serine [cytosol]
   Genes: SLC7A6 or SLC7A5

910. HMR_5742
   Na+ [extracellular] + proline [extracellular] + tryptophan [cytosol] -> Na+ [cytosol] + proline [cytosol] + tryptophan [extracellular]
   Genes: SLC7A6

911. HMR_5671
   Na+ [extracellular] + proline [cytosol] + tryptophan [extracellular] -> Na+ [cytosol] + proline [extracellular] + tryptophan [cytosol]
   Genes: SLC7A6 or SLC7A5

912. HMR_5744
   Na+ [extracellular] + proline [extracellular] + tyrosine [cytosol] -> Na+ [cytosol] + proline [cytosol] + tyrosine [extracellular]
   Genes: SLC7A6

913. HMR_5701
   Na+ [extracellular] + proline [cytosol] + tyrosine [extracellular] -> Na+ [cytosol] + proline [extracellular] + tyrosine [cytosol]
   Genes: SLC7A6

914. HMR_5748
   Na+ [extracellular] + proline [extracellular] + valine [cytosol] -> Na+ [cytosol] + proline [cytosol] + valine [extracellular]
   Genes: SLC7A6

915. HMR_5777
   Na+ [extracellular] + proline [cytosol] + valine [extracellular] -> Na+ [cytosol] + proline [extracellular] + valine [cytosol]
   Genes: SLC7A6

916. HMR_5749
   Na+ [extracellular] + proline [extracellular] + threonine [cytosol] -> Na+ [cytosol] + proline [cytosol] + threonine [extracellular]
   Genes: SLC7A6

917. HMR_5792
   Na+ [extracellular] + proline [cytosol] + threonine [extracellular] -> Na+ [cytosol] + proline [extracellular] + threonine [cytosol]
   Genes: SLC7A6

918. HMR_5877
   lysine [cytosol] + Na+ [extracellular] + proline [extracellular] -> lysine [extracellular] + Na+ [cytosol] + proline [cytosol]
   Genes: SLC7A6

919. HMR_5917
   lysine [extracellular] + proline [cytosol] -> lysine [cytosol] + proline [extracellular]
   Genes: SLC7A9 or SLC7A6

920. HMR_5887
   lysine [cytosol] + Na+ [extracellular] + valine [extracellular] -> lysine [extracellular] + Na+ [cytosol] + valine [cytosol]
   Genes: SLC7A6

921. HMR_5919
   lysine [extracellular] + valine [cytosol] -> lysine [cytosol] + valine [extracellular]
   Genes: SLC7A9 or SLC7A6

922. HMR_5892
   lysine [cytosol] + Na+ [extracellular] + threonine [extracellular] -> lysine [extracellular] + Na+ [cytosol] + threonine [cytosol]
   Genes: SLC7A6

923. HMR_5920
   lysine [extracellular] + threonine [cytosol] -> lysine [cytosol] + threonine [extracellular]
   Genes: SLC7A9 or SLC7A6

924. HMR_5572
   threonine [cytosol] + valine [extracellular] <-> threonine [extracellular] + valine [cytosol]
   Genes: SLC7A5

925. HMR_5785
   Na+ [extracellular] + serine [cytosol] + threonine [extracellular] -> Na+ [cytosol] + serine [extracellular] + threonine [cytosol]
   Genes: SLC7A6 or SLC1A5 or SLC1A4

926. HMR_5503
   serine [cytosol] + tyrosine [extracellular] <-> serine [extracellular] + tyrosine [cytosol]
   Genes: SLC7A5

927. HMR_5508
   serine [cytosol] + valine [extracellular] <-> serine [extracellular] + valine [cytosol]
   Genes: SLC7A5

928. HMR_5636
   Na+ [extracellular] + serine [extracellular] + tryptophan [cytosol] -> Na+ [cytosol] + serine [cytosol] + tryptophan [extracellular]
   Genes: SLC7A6 or SLC7A5

929. HMR_5665
   Na+ [extracellular] + serine [cytosol] + tryptophan [extracellular] -> Na+ [cytosol] + serine [extracellular] + tryptophan [cytosol]
   Genes: SLC7A6 or SLC7A5

930. HMR_5638
   Na+ [extracellular] + serine [extracellular] + tyrosine [cytosol] -> Na+ [cytosol] + serine [cytosol] + tyrosine [extracellular]
   Genes: SLC7A6 or SLC7A5

931. HMR_5695
   Na+ [extracellular] + serine [cytosol] + tyrosine [extracellular] -> Na+ [cytosol] + serine [extracellular] + tyrosine [cytosol]
   Genes: SLC7A6

932. HMR_5643
   Na+ [extracellular] + serine [extracellular] + valine [cytosol] -> Na+ [cytosol] + serine [cytosol] + valine [extracellular]
   Genes: SLC7A6 or SLC7A5

933. HMR_5770
   Na+ [extracellular] + serine [cytosol] + valine [extracellular] -> Na+ [cytosol] + serine [extracellular] + valine [cytosol]
   Genes: SLC7A6

934. HMR_5644
   Na+ [extracellular] + serine [extracellular] + threonine [cytosol] -> Na+ [cytosol] + serine [cytosol] + threonine [extracellular]
   Genes: SLC7A6 or SLC1A5 or SLC1A4

935. HMR_8687
   cystine [extracellular] + serine [cytosol] -> cystine [cytosol] + serine [extracellular]
   Genes: SLC7A9 or SLC7A6

936. HMR_6374
   H+ [extracellular] + serine [extracellular] -> H+ [cytosol] + serine [cytosol]
   Genes: SLC36A1 or SLC36A4

937. HMR_6375
   Na+ [extracellular] + serine [extracellular] -> Na+ [cytosol] + serine [cytosol]
   Genes: SLC6A14 or SLC38A1 or SLC38A2

938. HMR_6381
   H+ [cytosol] + Na+ [extracellular] + serine [extracellular] -> H+ [extracellular] + Na+ [cytosol] + serine [cytosol]
   Genes: SLC38A5 or SLC6A14 or SLC38A1 or SLC38A2

939. HMR_8735
   H+ [cytosol] + 2 Na+ [extracellular] + serine [extracellular] -> H+ [extracellular] + 2 Na+ [cytosol] + serine [cytosol]
   Genes: SLC38A5

940. HMR_9600
   chloride [extracellular] + 2 Na+ [extracellular] + serine [extracellular] -> chloride [cytosol] + 2 Na+ [cytosol] + serine [cytosol]
   Genes: SLC6A14 or SLC6A9

941. HMR_5787
   Na+ [extracellular] + threonine [extracellular] + tryptophan [cytosol] -> Na+ [cytosol] + threonine [cytosol] + tryptophan [extracellular]
   Genes: SLC7A6

942. HMR_5674
   Na+ [extracellular] + threonine [cytosol] + tryptophan [extracellular] -> Na+ [cytosol] + threonine [extracellular] + tryptophan [cytosol]
   Genes: SLC7A6 or SLC7A5

943. HMR_5789
   Na+ [extracellular] + threonine [extracellular] + tyrosine [cytosol] -> Na+ [cytosol] + threonine [cytosol] + tyrosine [extracellular]
   Genes: SLC7A6

944. HMR_5704
   Na+ [extracellular] + threonine [cytosol] + tyrosine [extracellular] -> Na+ [cytosol] + threonine [extracellular] + tyrosine [cytosol]
   Genes: SLC7A6

945. HMR_5794
   Na+ [extracellular] + threonine [extracellular] + valine [cytosol] -> Na+ [cytosol] + threonine [cytosol] + valine [extracellular]
   Genes: SLC7A6

946. HMR_5779
   Na+ [extracellular] + threonine [cytosol] + valine [extracellular] -> Na+ [cytosol] + threonine [extracellular] + valine [cytosol]
   Genes: SLC7A6

947. HMR_5089
   valine [cytosol] <-> valine [extracellular]
   Genes: SLC7A2 or SLC7A5 or SLC36A1 or SLC7A1 or SLC43A1 or SLC7A7 or SLC43A2 or SLC3A2

948. HMR_5314
   Na+ [extracellular] + valine [extracellular] -> Na+ [cytosol] + valine [cytosol]
   Genes: SLC6A14

949. HMR_5529
   tryptophan [cytosol] + valine [extracellular] <-> tryptophan [extracellular] + valine [cytosol]
   Genes: SLC7A5 or ABCA1

950. HMR_5080
   tryptophan [cytosol] <-> tryptophan [extracellular]
   Genes: SLC7A2 or SLC7A5 or SLC16A10 or SLC36A1 or SLC7A1 or SLC43A1 or SLC7A7 or SLC43A2 or SLC3A2

951. HMR_5317
   Na+ [extracellular] + tryptophan [extracellular] -> Na+ [cytosol] + tryptophan [cytosol]
   Genes: SLC6A14

952. HMR_5524
   tryptophan [cytosol] + tyrosine [extracellular] <-> tryptophan [extracellular] + tyrosine [cytosol]
   Genes: SLC7A5

953. HMR_5668
   Na+ [extracellular] + tryptophan [extracellular] + tyrosine [cytosol] -> Na+ [cytosol] + tryptophan [cytosol] + tyrosine [extracellular]
   Genes: SLC7A6 or SLC7A5

954. HMR_5697
   Na+ [extracellular] + tryptophan [cytosol] + tyrosine [extracellular] -> Na+ [cytosol] + tryptophan [extracellular] + tyrosine [cytosol]
   Genes: SLC7A6

955. HMR_5673
   Na+ [extracellular] + tryptophan [extracellular] + valine [cytosol] -> Na+ [cytosol] + tryptophan [cytosol] + valine [extracellular]
   Genes: SLC7A6 or SLC7A5

956. HMR_5772
   Na+ [extracellular] + tryptophan [cytosol] + valine [extracellular] -> Na+ [cytosol] + tryptophan [extracellular] + valine [cytosol]
   Genes: SLC7A6

957. HMR_5546
   tyrosine [cytosol] + valine [extracellular] <-> tyrosine [extracellular] + valine [cytosol]
   Genes: SLC7A5

958. HMR_5074
   tyrosine [cytosol] <-> tyrosine [extracellular]
   Genes: SLC7A2 or SLC7A5 or SLC16A10 or SLC36A1 or SLC7A1 or SLC43A1 or SLC7A7 or SLC43A2 or SLC3A2

959. HMR_5318
   Na+ [extracellular] + tyrosine [extracellular] -> Na+ [cytosol] + tyrosine [cytosol]
   Genes: SLC6A14

960. HMR_5774
   Na+ [extracellular] + tyrosine [cytosol] + valine [extracellular] -> Na+ [cytosol] + tyrosine [extracellular] + valine [cytosol]
   Genes: SLC7A6

961. HMR_5703
   Na+ [extracellular] + tyrosine [extracellular] + valine [cytosol] -> Na+ [cytosol] + tyrosine [cytosol] + valine [extracellular]
   Genes: SLC7A6

962. HMR_9598
   chloride [extracellular] + 2 Na+ [extracellular] + valine [extracellular] -> chloride [cytosol] + 2 Na+ [cytosol] + valine [cytosol]
   Genes: SLC6A14 or SLC6A9

963. HMR_8917
   lysine [extracellular] + Na+ [extracellular] -> lysine [cytosol] + Na+ [cytosol]
   Genes: SLC6A14 or SLC22A5

964. HMR_9596
   chloride [extracellular] + lysine [extracellular] + 2 Na+ [extracellular] -> chloride [cytosol] + lysine [cytosol] + 2 Na+ [cytosol]
   Genes: SLC6A14 or SLC6A9

965. HMR_6373
   H+ [extracellular] + proline [extracellular] -> H+ [cytosol] + proline [cytosol]
   Genes: SLC36A1 or SLC36A4

966. HMR_9594
   chloride [extracellular] + isoleucine [extracellular] + 2 Na+ [extracellular] -> chloride [cytosol] + isoleucine [cytosol] + 2 Na+ [cytosol]
   Genes: SLC6A14 or SLC6A9

967. HMR_6380
   glutamine [extracellular] + H+ [cytosol] + Na+ [extracellular] -> glutamine [cytosol] + H+ [extracellular] + Na+ [cytosol]
   Genes: SLC38A5 or SLC6A14 or SLC38A1 or SLC38A2

968. HMR_6371
   glycine [extracellular] + H+ [extracellular] -> glycine [cytosol] + H+ [cytosol]
   Genes: SLC36A1 or SLC36A4

969. HMR_9606
   glycine [extracellular] + H+ [cytosol] + Na+ [extracellular] -> glycine [cytosol] + H+ [extracellular] + Na+ [cytosol]
   Genes: SLC38A5

970. HMR_9616
   chloride [extracellular] + glycine [extracellular] + Na+ [extracellular] -> chloride [cytosol] + glycine [cytosol] + Na+ [cytosol]
   Genes: SLC6A9

971. HMR_6377
   cysteine [extracellular] + Na+ [extracellular] -> cysteine [cytosol] + Na+ [cytosol]
   Genes: SLC6A14 or SLC1A5 or SLC1A4

972. HMR_9599
   chloride [extracellular] + cysteine [extracellular] + 2 Na+ [extracellular] -> chloride [cytosol] + cysteine [cytosol] + 2 Na+ [cytosol]
   Genes: SLC6A14 or SLC6A9

973. HMR_6058
   chloride [extracellular] -> chloride [cytosol]
   Genes: SLC26A9

974. HMR_6525
   chloride [extracellular] + HCO3- [cytosol] -> chloride [cytosol] + HCO3- [extracellular]
   Genes: CELSR3 or SLC4A2

975. HMR_6526
   2 chloride [extracellular] + Na+ [extracellular] + NH4+ [extracellular] -> 2 chloride [cytosol] + Na+ [cytosol] + NH4+ [cytosol]
   Genes: SLC12A2

976. HMR_6527
   chloride [extracellular] + NH4+ [extracellular] -> chloride [cytosol] + NH4+ [cytosol]
   Genes: SLC12A7 or SLC12A4 or SLC12A6

977. HMR_6530
   chloride [extracellular] + 2 sulfate [cytosol] -> chloride [cytosol] + 2 sulfate [extracellular]
   Genes: SLC26A6

978. HMR_1914
   HCO3- [cytosol] + sulfate [extracellular] -> HCO3- [extracellular] + sulfate [cytosol]
   Genes: SLC26A1

979. HMR_4946
   2 HCO3- [cytosol] + sulfate [extracellular] -> 2 HCO3- [extracellular] + sulfate [cytosol]
   Genes: SLC26A1 or SLC26A2 or SLC26A9 or SLC26A11

980. HMR_8736
   oxalate [cytosol] + 2 sulfate [extracellular] -> oxalate [extracellular] + 2 sulfate [cytosol]
   Genes: SLC26A6

981. HMR_7902
   2 HCO3- [cytosol] + oxalate [extracellular] -> 2 HCO3- [extracellular] + oxalate [cytosol]
   Genes: SLC26A1 or SLC26A2

982. HMR_6531
   2 chloride [extracellular] + oxalate [cytosol] -> 2 chloride [cytosol] + oxalate [extracellular]
   Genes: SLC26A6

983. HMR_9590
   2 H+ [extracellular] + sulfate [extracellular] -> 2 H+ [cytosol] + sulfate [cytosol]
   Genes: SLC26A1 or SLC26A2

984. HMR_6532
   2 chloride [extracellular] + HCO3- [cytosol] -> 2 chloride [cytosol] + HCO3- [extracellular]
   Genes: SLC26A6

985. HMR_6533
   2 chloride [extracellular] + hydroxide [cytosol] -> 2 chloride [cytosol] + hydroxide [extracellular]
   Genes: SLC26A6

986. HMR_7682
   5-formyl-THF [cytosol] + hydroxide [extracellular] <-> 5-formyl-THF [extracellular] + hydroxide [cytosol]
   Genes: SLC19A1

987. HMR_7683
   5-methyl-THF [cytosol] + hydroxide [extracellular] <-> 5-methyl-THF [extracellular] + hydroxide [cytosol]
   Genes: SLC19A1

988. HMR_7684
   folate [cytosol] + hydroxide [extracellular] <-> folate [extracellular] + hydroxide [cytosol]
   Genes: SLC19A1

989. HMR_7685
   hydroxide [extracellular] + THF [cytosol] <-> hydroxide [cytosol] + THF [extracellular]
   Genes: SLC19A1

990. HMR_7686
   hydroxide [cytosol] + thiamin-P [extracellular] <-> hydroxide [extracellular] + thiamin-P [cytosol]
   Genes: SLC19A1

991. HMR_7687
   3 hydroxide [extracellular] + thiamin-PPP [cytosol] -> 3 hydroxide [cytosol] + thiamin-PPP [extracellular]
   Genes: SLC19A1

992. HMR_6534
   chloride [extracellular] + 2 HCO3- [cytosol] -> chloride [cytosol] + 2 HCO3- [extracellular]
   Genes: SLC26A2 or SLC26A9

993. HMR_9601
   beta-alanine [extracellular] + chloride [extracellular] + 2 Na+ [extracellular] -> beta-alanine [cytosol] + chloride [cytosol] + 2 Na+ [cytosol]
   Genes: SLC6A14 or SLC6A6 or SLC6A9

994. HMR 9602 (HMR_9602)
   beta-alanine [extracellular] + 2 chloride [extracellular] + 3 Na+ [extracellular] -> beta-alanine [cytosol] + 2 chloride [cytosol] + 3 Na+ [cytosol]
   Genes: SLC6A12

995. HMR 9603 (HMR_9603)
   betaine [extracellular] + 2 chloride [extracellular] + 3 Na+ [extracellular] -> betaine [cytosol] + 2 chloride [cytosol] + 3 Na+ [cytosol]
   Genes: SLC6A12

996. HMR 9604 (HMR_9604)
   4-aminobutyrate [extracellular] + 2 chloride [extracellular] + 3 Na+ [extracellular] -> 4-aminobutyrate [cytosol] + 2 chloride [cytosol] + 3 Na+ [cytosol]
   Genes: SLC6A12

997. HMR 9613 (HMR_9613)
   4-aminobutyrate [extracellular] + chloride [extracellular] + 2 Na+ [extracellular] -> 4-aminobutyrate [cytosol] + chloride [cytosol] + 2 Na+ [cytosol]
   Genes: SLC6A11

998. HMR 9623 (HMR_9623)
   AKG [cytosol] + dehydroepiandrosterone sulfate [extracellular] -> AKG [extracellular] + dehydroepiandrosterone sulfate [cytosol]
   Genes: SLC22A7 or SLC22A11

999. HMR 9624 (HMR_9624)
   AKG [cytosol] + estrone 3-sulfate [extracellular] -> AKG [extracellular] + estrone 3-sulfate [cytosol]
   Genes: SLC22A7 or SLC22A11

1000. HMR_8075
   2-hydroxybutyrate [extracellular] + H+ [extracellular] -> 2-hydroxybutyrate [cytosol] + H+ [cytosol]
   Genes: SLC16A3 or SLC16A1

1001. HMR 0191 (HMR_0191)
   tridecylic acid [extracellular] -> tridecylic acid [cytosol]
   Genes: FABP3 or SLC27A1 or CD36 or SLC27A3 or FABP1 or FABP5 or SLC27A4 or FABP4

1002. HMR 0194 (HMR_0194)
   ATP [cytosol] + H2O [cytosol] + tridecylic acid [cytosol] -> ADP [cytosol] + Pi [cytosol] + tridecylic acid [extracellular]
   Genes: ABCA1

1003. HMR_0195
   myristic acid [extracellular] -> myristic acid [cytosol]
   Genes: FABP3 or SLC27A1 or CD36 or SLC27A3 or FABP1 or FABP5 or SLC27A4 or FABP4

1004. HMR_0198
   ATP [cytosol] + H2O [cytosol] + myristic acid [cytosol] -> ADP [cytosol] + myristic acid [extracellular] + Pi [cytosol]
   Genes: ABCA1

1005. HMR 0208 (HMR_0208)
   physeteric acid [extracellular] -> physeteric acid [cytosol]
   Genes: FABP3 or SLC27A1 or CD36 or SLC27A3 or FABP1 or FABP5 or SLC27A4 or FABP4

1006. HMR 0211 (HMR_0211)
   ATP [cytosol] + H2O [cytosol] + physeteric acid [cytosol] -> ADP [cytosol] + physeteric acid [extracellular] + Pi [cytosol]
   Genes: ABCA1

1007. HMR_0212
   pentadecylic acid [extracellular] -> pentadecylic acid [cytosol]
   Genes: FABP3 or SLC27A1 or CD36 or SLC27A3 or FABP1 or FABP5 or SLC27A4 or FABP4

1008. HMR 0215 (HMR_0215)
   ATP [cytosol] + H2O [cytosol] + pentadecylic acid [cytosol] -> ADP [cytosol] + pentadecylic acid [extracellular] + Pi [cytosol]
   Genes: ABCA1

1009. HMR_0216
   palmitate [extracellular] -> palmitate [cytosol]
   Genes: FABP3 or SLC27A1 or CD36 or SLC27A3 or FABP1 or FABP5 or SLC27A4 or FABP4

1010. HMR_0224
   ATP [cytosol] + H2O [cytosol] + palmitate [cytosol] -> ADP [cytosol] + palmitate [extracellular] + Pi [cytosol]
   Genes: ABCA1

1011. HMR_8939, EC 6.2.1.-
   Na+ [extracellular] + palmitate [extracellular] -> Na+ [cytosol] + palmitate [cytosol]
   Genes: SLC27A1 or SLC27A3 or SLC27A4

1012. HMR_0225
   palmitolate [extracellular] -> palmitolate [cytosol]
   Genes: FABP3 or SLC27A1 or CD36 or SLC27A3 or FABP1 or FABP5 or SLC27A4 or FABP4

1013. HMR_0231
   ATP [cytosol] + H2O [cytosol] + palmitolate [cytosol] -> ADP [cytosol] + palmitolate [extracellular] + Pi [cytosol]
   Genes: ABCA1

1014. HMR_0248
   stearate [extracellular] -> stearate [cytosol]
   Genes: FABP3 or SLC27A1 or CD36 or SLC27A3 or FABP1 or FABP5 or SLC27A4 or FABP4

1015. HMR 0253 (HMR_0253)
   ATP [cytosol] + H2O [cytosol] + stearate [cytosol] -> ADP [cytosol] + Pi [cytosol] + stearate [extracellular]
   Genes: ABCA1

1016. HMR_8941, EC 6.2.1.-
   Na+ [extracellular] + stearate [extracellular] -> Na+ [cytosol] + stearate [cytosol]
   Genes: SLC27A1 or SLC27A3 or SLC27A4

1017. HMR_0262
   oleate [extracellular] -> oleate [cytosol]
   Genes: FABP3 or SLC27A1 or CD36 or SLC27A3 or FABP1 or FABP5 or SLC27A4 or FABP4

1018. HMR_0265
   ATP [cytosol] + H2O [cytosol] + oleate [cytosol] -> ADP [cytosol] + oleate [extracellular] + Pi [cytosol]
   Genes: ABCA1

1019. HMR_8940, EC 6.2.1.-
   Na+ [extracellular] + oleate [extracellular] -> Na+ [cytosol] + oleate [cytosol]
   Genes: SLC27A1 or SLC27A3 or SLC27A4

1020. HMR 0278 (HMR_0278)
   nonadecylic acid [extracellular] -> nonadecylic acid [cytosol]
   Genes: FABP3 or SLC27A1 or CD36 or SLC27A3 or FABP1 or FABP5 or SLC27A4 or FABP4

1021. HMR 0281 (HMR_0281)
   ATP [cytosol] + H2O [cytosol] + nonadecylic acid [cytosol] -> ADP [cytosol] + nonadecylic acid [extracellular] + Pi [cytosol]
   Genes: ABCA1

1022. HMR 0326 (HMR_0326)
   tricosanoic acid [extracellular] -> tricosanoic acid [cytosol]
   Genes: FABP3 or SLC27A1 or CD36 or SLC27A3 or FABP1 or FABP5 or SLC27A4 or FABP4

1023. HMR 0329 (HMR_0329)
   ATP [cytosol] + H2O [cytosol] + tricosanoic acid [cytosol] -> ADP [cytosol] + Pi [cytosol] + tricosanoic acid [extracellular]
   Genes: ABCA1

1024. HMR_0336
   nervonic acid [extracellular] -> nervonic acid [cytosol]
   Genes: FABP3 or SLC27A1 or CD36 or SLC27A3 or FABP1 or FABP5 or SLC27A4 or FABP4

1025. HMR_0339
   ATP [cytosol] + H2O [cytosol] + nervonic acid [cytosol] -> ADP [cytosol] + nervonic acid [extracellular] + Pi [cytosol]
   Genes: ABCA1

1026. HMR_8947, EC 6.2.1.-
   Na+ [extracellular] + nervonic acid [extracellular] -> Na+ [cytosol] + nervonic acid [cytosol]
   Genes: SLC27A1 or SLC27A3 or SLC27A4

1027. HMR 0344 (HMR_0344)
   ximenic acid [extracellular] -> ximenic acid [cytosol]
   Genes: FABP3 or SLC27A1 or CD36 or SLC27A3 or FABP1 or FABP5 or SLC27A4 or FABP4

1028. HMR 0347 (HMR_0347)
   ATP [cytosol] + H2O [cytosol] + ximenic acid [cytosol] -> ADP [cytosol] + Pi [cytosol] + ximenic acid [extracellular]
   Genes: ABCA1

1029. HMR_0352
   stearidonic acid [extracellular] -> stearidonic acid [cytosol]
   Genes: FABP3 or SLC27A1 or CD36 or SLC27A3 or FABP1 or FABP5 or SLC27A4 or FABP4

1030. HMR_0355
   ATP [cytosol] + H2O [cytosol] + stearidonic acid [cytosol] -> ADP [cytosol] + Pi [cytosol] + stearidonic acid [extracellular]
   Genes: ABCA1

1031. HMR_0356
   omega-3-arachidonic acid [extracellular] -> omega-3-arachidonic acid [cytosol]
   Genes: FABP3 or SLC27A1 or CD36 or SLC27A3 or FABP1 or FABP5 or SLC27A4 or FABP4

1032. HMR 0359 (HMR_0359)
   ATP [cytosol] + H2O [cytosol] + omega-3-arachidonic acid [cytosol] -> ADP [cytosol] + omega-3-arachidonic acid [extracellular] + Pi [cytosol]
   Genes: ABCA1

1033. HMR_4321
   fructose [cytosol] <-> fructose [extracellular]
   Genes: SLC2A9 or SLC2A11 or SLC2A8 or SLC2A2

1034. HMR_8872
   fructose [extracellular] + Na+ [extracellular] -> fructose [cytosol] + Na+ [cytosol]
   Genes: SLC5A9

1035. HMR_4858
   galactose [cytosol] <-> galactose [extracellular]
   Genes: SLC2A3 or SLC2A1 or SLC2A8 or SLC2A2 or SLC2A10

1036. HMR_8876
   galactose [extracellular] + Na+ [extracellular] -> galactose [cytosol] + Na+ [cytosol]
   Genes: SLC5A9

1037. HMR_4861
   inositol [cytosol] <-> inositol [extracellular]
   Genes: SLC2A13

1038. HMR_8911
   inositol [extracellular] + Na+ [extracellular] -> inositol [cytosol] + Na+ [cytosol]
   Genes: SLC5A3

1039. HMR_8912
   inositol [extracellular] + 2 Na+ [extracellular] -> inositol [cytosol] + 2 Na+ [cytosol]
   Genes: SLC5A11 or SLC5A3

1040. HMR_9611
   H+ [extracellular] + inositol [extracellular] -> H+ [cytosol] + inositol [cytosol]
   Genes: SLC2A13

1041. HMR_4931
   cystine [extracellular] + glutamate [cytosol] -> cystine [cytosol] + glutamate [extracellular]
   Genes: SLC7A11 or SLC3A2

1042. HMR_4932
   glutamate [extracellular] + H+ [extracellular] + K+ [cytosol] + 3 Na+ [extracellular] -> glutamate [cytosol] + H+ [cytosol] + K+ [extracellular] + 3 Na+ [cytosol]
   Genes: SLC1A2

1043. HMR_5330
   glutamate [extracellular] + Na+ [extracellular] -> glutamate [cytosol] + Na+ [cytosol]
   Genes: SLC1A2 or SLC25A20

1044. HMR_4973
   mannose [cytosol] <-> mannose [extracellular]
   Genes: SLC2A3 or SLC2A1 or SLC2A2

1045. HMR_4975
   mannose [extracellular] + Na+ [extracellular] -> mannose [cytosol] + Na+ [cytosol]
   Genes: SLC5A9

1046. HMR_5029
   glucose [cytosol] <-> glucose [extracellular]
   Genes: SLC2A3 or SLC2A9 or SLC2A1 or SLC2A11 or SLC2A8 or SLC5A2 or SLC2A6 or SLC2A2 or SLC2A14 or SLC2A4 or SLC2A10

1047. HMR_5450
   glucose [extracellular] + Na+ [extracellular] -> glucose [cytosol] + Na+ [cytosol]
   Genes: SLC5A9 or SLC5A2 or SLC5A11

1048. HMR_5446
   ATP [cytosol] + H2O [cytosol] + urate [cytosol] -> ADP [cytosol] + Pi [cytosol] + urate [extracellular]
   Genes: ABCC4

1049. HMR_9198
   urate [extracellular] -> urate [cytosol]
   Genes: SLC2A9

1050. HMR_5987
   Fe2+ [extracellular] + H+ [extracellular] -> Fe2+ [cytosol] + H+ [cytosol]
   Genes: SLC11A2 or SLC40A1

1051. HMR_9197
   Fe2+ [cytosol] -> Fe2+ [extracellular]
   Genes: SLC40A1

1052. HMR_5989
   H+ [extracellular] + zinc [extracellular] -> H+ [cytosol] + zinc [cytosol]
   Genes: SLC7A6 or SLC39A14 or SLC11A2 or SLC39A8 or SLC39A5 or SLC39A6 or SLC39A3 or SLC39A1 or SLC39A4 or SLC39A10

1053. HMR_6370
   zinc [cytosol] -> zinc [extracellular]
   Genes: SLC30A1

1054. HMR_6055
   thyroxine [cytosol] <-> thyroxine [extracellular]
   Genes: SLCO4A1

1055. HMR_6096
   HCO3- [cytosol] + thyroxine [extracellular] -> HCO3- [extracellular] + thyroxine [cytosol]
   Genes: SLCO4A1

1056. HMR_6101
   HCO3- [cytosol] + prostaglandin E2 [extracellular] -> HCO3- [extracellular] + prostaglandin E2 [cytosol]
   Genes: SLCO4A1

1057. HMR_8935
   ATP [cytosol] + H2O [cytosol] + prostaglandin E2 [cytosol] -> ADP [cytosol] + Pi [cytosol] + prostaglandin E2 [extracellular]
   Genes: ABCC4

1058. HMR_6246
   prostaglandin E2 [extracellular] -> prostaglandin E2 [cytosol]
   Genes: SLC22A3

1059. HMR_7650
   ATP [cytosol] + estradiol-17beta 3-glucuronide [cytosol] + H2O [cytosol] -> ADP [cytosol] + estradiol-17beta 3-glucuronide [extracellular] + Pi [cytosol]
   Genes: ABCC4

1060. HMR_7651
   estradiol-17beta 3-glucuronide [extracellular] + HCO3- [cytosol] -> estradiol-17beta 3-glucuronide [cytosol] + HCO3- [extracellular]
   Genes: SLCO4A1

1061. HMR_8676
   L-carnitine [cytosol] <-> L-carnitine [extracellular]
   Genes: SLC22A5

1062. HMR_8677
   L-carnitine [extracellular] + Na+ [extracellular] -> L-carnitine [cytosol] + Na+ [cytosol]
   Genes: SLC22A5